Path2Models BMID000000141472: Carotenoid biosynthesis
Organism: Listeria monocytogenes serotype 4a (strain HCC23)
4 reactions and 1 gene.
The model assigns no subsystems; reactions are grouped by the KEGG pathway of their KEGG reaction, so a group may be only a fragment of its pathway. Arrows are two-way because the pipeline did not curate directions.

- 15-cis-phytoene + an oxidized electron acceptor <=> all-trans-phytofluene + AH2 in the intracellular. 15-cis-phytoene:acceptor oxidoreductase (EC 1.3.99.-, 1.3.99.28, 1.3.99.29, 1.3.99.30, 1.3.99.31), encoded by LMHCC_1622.
- all-trans-zeta-carotene + AH2 <=> all-trans-phytofluene + an oxidized electron acceptor in the intracellular. 15-cis-phytoene:acceptor oxidoreductase (EC 1.3.5.5, 1.3.99.-, 1.3.99.28, 1.3.99.29, 1.3.99.30, 1.3.99.31), encoded by LMHCC_1622.
- 2 H2O + lycopene + an oxidized electron acceptor <=> AH2 + dioxygen + neurosporene in the intracellular. Neurosporene, hydrogen-donor:oxygen oxidoreductase (EC 1.3.5.6, 1.3.99.26, 1.3.99.30, 1.3.99.31), encoded by LMHCC_1622.
- 2 H2O + an oxidized electron acceptor + neurosporene <=> all-trans-zeta-carotene + AH2 + dioxygen in the intracellular. zeta-Carotene, hydrogen-donor:oxygen oxidoreductase (EC 1.3.5.6, 1.3.99.26, 1.3.99.28, 1.3.99.30, 1.3.99.31), encoded by LMHCC_1622.